# Microbial metabolism in diverse environments - Amycolatopsis sp. DSM 110486
KEGG pathway amyd01120
Organism: Amycolatopsis sp. DSM 110486 (Prokaryotes > Bacteria > Actinomycetota > Amycolatopsis)
The steps and any description are KEGG's general ones. This genome's genes are matched to them by orthology.
Only part of this genome's gene assignments is listed here.
Class: Pathway map

Pentose phosphate pathway, oxidative phase, glucose-6P => ribulose-5P (module M00006, complete in this genome)
1) beta-D-Glucose 6-phosphate <=> D-Glucono-1,5-lactone 6-phosphate. beta-D-Glucose 6-phosphate + NADP+ <=> D-Glucono-1,5-lactone 6-phosphate + NADPH + H+ (R02736, EC 1.1.1.363, 1.1.1.49). Catalysed by glucose-6-phosphate 1-dehydrogenase: zwf (K1T34_11425), zwf (K1T34_33235), zwf (K1T34_46920). Alternatively: beta-D-Glucose 6-phosphate + NAD+ <=> D-Glucono-1,5-lactone 6-phosphate + NADH + H+ (R10907, EC 1.1.1.363). Catalysed by glucose-6-phosphate 1-dehydrogenase: zwf.
2) D-Glucono-1,5-lactone 6-phosphate <=> 6-Phospho-D-gluconate. D-Glucono-1,5-lactone 6-phosphate + H2O <=> 6-Phospho-D-gluconate (R02035, EC 3.1.1.31). Catalysed by 6-phosphogluconolactonase: pgl (K1T34_33225).
3) 6-Phospho-D-gluconate <=> D-Ribulose 5-phosphate. 6-Phospho-D-gluconate + NADP+ <=> D-Ribulose 5-phosphate + CO2 + NADPH + H+ (R01528, EC 1.1.1.44). Catalysed by 6-phosphogluconate dehydrogenase: gnd (K1T34_18015), gndA (K1T34_20670). Alternatively: 6-Phospho-D-gluconate + NAD+ <=> D-Ribulose 5-phosphate + CO2 + NADH + H+ (R10221, EC 1.1.1.343). Catalysed by 6-phosphogluconate dehydrogenase: gnd, gndA.

Pentose phosphate pathway, non-oxidative phase, fructose-6P => ribose-5P (module M00007, complete in this genome)
1) D-Fructose 6-phosphate + D-Glyceraldehyde 3-phosphate <=> D-Erythrose 4-phosphate + D-Xylulose 5-phosphate. Reaction R01067.
2) D-Erythrose 4-phosphate + D-Fructose 6-phosphate <=> Sedoheptulose 7-phosphate + D-Glyceraldehyde 3-phosphate. Sedoheptulose 7-phosphate + D-Glyceraldehyde 3-phosphate <=> D-Erythrose 4-phosphate + D-Fructose 6-phosphate (R08575, EC 2.2.1.2). Catalysed by transaldolase: tal (K1T34_01240), tal (K1T34_33245), tal (K1T34_41755), tal (K1T34_42255).
3) Sedoheptulose 7-phosphate + D-Glyceraldehyde 3-phosphate <=> D-Ribose 5-phosphate + D-Xylulose 5-phosphate. Reaction R01641.
4) D-Xylulose 5-phosphate <=> D-Ribulose 5-phosphate. D-Ribulose 5-phosphate <=> D-Xylulose 5-phosphate (R01529, EC 5.1.3.1). Catalysed by ribulose-phosphate 3-epimerase: rpe (K1T34_19710), rpe (K1T34_32075).
5) D-Ribulose 5-phosphate <=> D-Ribose 5-phosphate. D-Ribose 5-phosphate <=> D-Ribulose 5-phosphate (R01056, EC 5.3.1.6). Catalysed by ribose 5-phosphate isomerase B: K1T34_04275.

Catechol ortho-cleavage, catechol => 3-oxoadipate (module M00568, partly present)
1) Catechol <=> cis,cis-Muconate. Catechol + Oxygen <=> cis,cis-Muconate (R00817, EC 1.13.11.1). Catalysed by catechol 1,2-dioxygenase: catA (K1T34_12695).
2) cis,cis-Muconate <=> (S)-5-Oxo-2,5-dihydrofuran-2-acetate. Reaction R06989.
3) (S)-5-Oxo-2,5-dihydrofuran-2-acetate <=> 2-Oxo-2,3-dihydrofuran-5-acetate (R06990, EC 5.3.3.4). Catalysed by muconolactone D-isomerase: catC (K1T34_12690).
4) 2-Oxo-2,3-dihydrofuran-5-acetate <=> 3-Oxoadipate. 2-Oxo-2,3-dihydrofuran-5-acetate + H2O <=> 3-Oxoadipate (R02991, EC 3.1.1.24). Catalysed by 3-oxoadipate enol-lactonase / 4-carboxymuconolactone decarboxylase: pcaD (K1T34_01060).

Further reactions
- Acetyl-CoA <=> Malonyl-CoA. ATP + Acetyl-CoA + HCO3- <=> ADP + Orthophosphate + Malonyl-CoA (R00742, EC 6.4.1.2). Catalysed by acetyl-CoA carboxylase biotin carboxyl carrier protein: K1T34_42440.
- 3-Hydroxypropionyl-CoA <=> Propenoyl-CoA. 3-Hydroxypropionyl-CoA <=> Propenoyl-CoA + H2O (R03045, EC 4.2.1.17). Catalysed by enoyl-CoA hydratase: K1T34_26735, K1T34_36745.
- (S)-Methylmalonyl-CoA <=> (R)-Methylmalonyl-CoA. (R)-Methylmalonyl-CoA <=> (S)-Methylmalonyl-CoA (R02765, EC 5.1.99.1). Catalysed by methylmalonyl-CoA/ethylmalonyl-CoA epimerase: mce (K1T34_26595).
- Succinate <=> Fumarate. Quinone + Succinate <=> Hydroquinone + Fumarate (R02164, EC 1.3.5.1). Catalysed by succinate dehydrogenase iron-sulfur subunit: K1T34_29845; succinate dehydrogenase cytochrome b subunit: sdhC (K1T34_22765).
- Crotonoyl-CoA <=> (S)-3-Hydroxybutanoyl-CoA. (S)-3-Hydroxybutanoyl-CoA <=> Crotonoyl-CoA + H2O (R03026, EC 4.2.1.17). Catalysed by enoyl-CoA hydratase: K1T34_26735, K1T34_36745.
- Acetoacetyl-CoA <=> Acetyl-CoA. 2 Acetyl-CoA <=> CoA + Acetoacetyl-CoA (R00238, EC 2.3.1.16, 2.3.1.9). Catalysed by acetyl-CoA C-acetyltransferase: K1T34_10820, K1T34_37710; acetyl-CoA acyltransferase: K1T34_30920.
- gamma-Oxalocrotonate <=> 2-Hydroxy-2,4-pentadienoate. gamma-Oxalocrotonate <=> 2-Hydroxy-2,4-pentadienoate + CO2 (R02602, EC 4.1.1.77). Catalysed by 2-oxo-3-hexenedioate decarboxylase: K1T34_12625.
- 2-Hydroxy-2,4-pentadienoate <=> 4-Hydroxy-2-oxopentanoate. 2-Hydroxy-2,4-pentadienoate + H2O <=> 4-Hydroxy-2-oxopentanoate (R02601, EC 4.2.1.80). Catalysed by 2-keto-4-pentenoate hydratase: K1T34_11275, K1T34_14130, K1T34_43090.
- 4-Hydroxy-2-oxopentanoate <=> Pyruvate + Acetaldehyde. Acetaldehyde + Pyruvate <=> 4-Hydroxy-2-oxopentanoate (R00750, EC 4.1.3.39). Catalysed by 4-hydroxy 2-oxovalerate aldolase: dmpG (K1T34_11265), dmpG (K1T34_12620), dmpG (K1T34_45815).
- Acetaldehyde <=> Acetyl-CoA. Acetaldehyde + CoA + NAD+ <=> Acetyl-CoA + NADH + H+ (R00228, EC 1.2.1.10). Catalysed by acetaldehyde dehydrogenase: K1T34_45820.
- 2-Oxo-5-methyl-cis-muconate <=> 2-Hydroxy-cis-hex-2,4-dienoate. 2-Oxo-5-methyl-cis-muconate <=> 2-Hydroxy-cis-hex-2,4-dienoate + CO2 (R05374, EC 4.1.1.77). Catalysed by 2-oxo-3-hexenedioate decarboxylase: K1T34_12625.
- Pyruvate <=> Oxaloacetate. ATP + Pyruvate + HCO3- <=> ADP + Orthophosphate + Oxaloacetate (R00344, EC 6.4.1.1). Catalysed by pyruvate carboxylase: K1T34_27395.
- Succinate <=> Succinyl-CoA. ATP + Succinate + CoA <=> ADP + Orthophosphate + Succinyl-CoA (R00405, EC 6.2.1.5). Catalysed by succinyl-CoA synthetase alpha subunit: sucD (K1T34_22540), sucD (K1T34_44165); succinyl-CoA synthetase beta subunit: sucC (K1T34_22535), sucC (K1T34_44170).
- Isocitrate <=> cis-Aconitate. Isocitrate <=> cis-Aconitate + H2O (R01900, EC 4.2.1.3). Catalysed by aconitate hydratase A / 2-methylisocitrate dehydratase: K1T34_36555, acnA (K1T34_45535).
- cis-Aconitate <=> Citrate. Citrate <=> cis-Aconitate + H2O (R01325, EC 4.2.1.3). Catalysed by aconitate hydratase A / 2-methylisocitrate dehydratase: K1T34_36555, acnA.
- (2S)-Ethylmalonyl-CoA <=> (2R)-Ethylmalonyl-CoA (R09979, EC 5.1.99.1). Catalysed by methylmalonyl-CoA/ethylmalonyl-CoA epimerase: mce.
- Oxaloacetate + Acetyl-CoA <=> Citrate. Citrate + CoA <=> Acetyl-CoA + H2O + Oxaloacetate (R00351, EC 2.3.3.1). Catalysed by citrate synthase: K1T34_13225.
- 2-Oxoglutarate <=> L-Glutamate. L-Glutamate + NADP+ + H2O <=> 2-Oxoglutarate + Ammonia + NADPH + H+ (R00248, EC 1.4.1.13). Catalysed by glutamate synthase (NADPH) large chain: gltB (K1T34_05170), gltB (K1T34_29595).
- 3-Phospho-D-glyceroyl phosphate <=> D-Glyceraldehyde 3-phosphate. D-Glyceraldehyde 3-phosphate + Orthophosphate + NAD+ <=> 3-Phospho-D-glyceroyl phosphate + NADH + H+ (R01061, EC 1.2.1.12). Catalysed by glyceraldehyde 3-phosphate dehydrogenase (phosphorylating): gap (K1T34_33195), gap (K1T34_48530).
- D-Glyceraldehyde 3-phosphate <=> Glycerone phosphate (R01015, EC 5.3.1.1). Catalysed by triosephosphate isomerase (TIM): tpiA (K1T34_33205).
- 5-Aminopentanoate <=> 5-Oxopentanoate. 5-Aminopentanoate + 2-Oxoglutarate <=> 5-Oxopentanoate + L-Glutamate (R02274, EC 2.6.1.48). Catalysed by 4-aminobutyrate aminotransferase / (S)-3-amino-2-methylpropionate transaminase / 5-aminovalerate transaminase: gabT (K1T34_24480).
- (S)-2-Hydroxyglutarate <=> 2-Oxoglutarate. (S)-2-Hydroxyglutarate + Quinone <=> 2-Oxoglutarate + Hydroquinone (R12217, EC 1.1.5.13). Catalysed by (S)-2-hydroxyglutarate dehydrogenase: lhgO (K1T34_19050).
- Glycine <=> L-Serine. 5,10-Methylenetetrahydrofolate + Glycine + H2O <=> Tetrahydrofolate + L-Serine (R00945, EC 2.1.2.1). Catalysed by glycine hydroxymethyltransferase: K1T34_43885.
- 2-Phospho-D-glycerate <=> Phosphoenolpyruvate. 2-Phospho-D-glycerate <=> Phosphoenolpyruvate + H2O (R00658, EC 4.2.1.11). Catalysed by enolase 1/2/3: eno (K1T34_11580), eno (K1T34_35330).
- trans-Cinnamate <=> cis-3-(3-Carboxyethenyl)-3,5-cyclohexadiene-1,2-diol. trans-Cinnamate + Oxygen + NADH + H+ <=> cis-3-(3-Carboxyethenyl)-3,5-cyclohexadiene-1,2-diol + NAD+ (R06783, EC 1.14.12.19). Catalysed by 3-phenylpropionate/trans-cinnamate dioxygenase ferredoxin reductase component: K1T34_04630, K1T34_20645.
- Phenylacetyl-CoA <=> 2-(1,2-Epoxy-1,2-dihydrophenyl)acetyl-CoA. Phenylacetyl-CoA + Oxygen + NADPH + H+ <=> 2-(1,2-Epoxy-1,2-dihydrophenyl)acetyl-CoA + H2O + NADP+ (R09838, EC 1.14.13.149). Catalysed by ring-1,2-phenylacetyl-CoA epoxidase subunit PaaA: paaA (K1T34_26530); ring-1,2-phenylacetyl-CoA epoxidase subunit PaaB: paaB (K1T34_26535); ring-1,2-phenylacetyl-CoA epoxidase subunit PaaC: paaC (K1T34_26540); ring-1,2-phenylacetyl-CoA epoxidase subunit PaaD: paaJ (K1T34_26545); ring-1,2-phenylacetyl-CoA epoxidase subunit PaaE: paaK (K1T34_26550).
- 2-Oxepin-2(3H)-ylideneacetyl-CoA <=> 3-Oxo-5,6-dehydrosuberyl-CoA semialdehyde. 2-Oxepin-2(3H)-ylideneacetyl-CoA + H2O <=> 3-Oxo-5,6-dehydrosuberyl-CoA semialdehyde (R09836, EC 3.3.2.12). Catalysed by oxepin-CoA hydrolase / 3-oxo-5,6-dehydrosuberyl-CoA semialdehyde dehydrogenase: paaZ (K1T34_26525).
- 3-Oxo-5,6-dehydrosuberyl-CoA semialdehyde <=> 3-Oxo-5,6-dehydrosuberyl-CoA. 3-Oxo-5,6-dehydrosuberyl-CoA semialdehyde + NADP+ + H2O <=> 3-Oxo-5,6-dehydrosuberyl-CoA + NADPH + H+ (R09820, EC 1.2.1.91). Catalysed by oxepin-CoA hydrolase / 3-oxo-5,6-dehydrosuberyl-CoA semialdehyde dehydrogenase: paaZ.
- 5-Carboxy-2-pentenoyl-CoA <=> (3S)-3-Hydroxyadipyl-CoA. 5-Carboxy-2-pentenoyl-CoA + H2O <=> (3S)-3-Hydroxyadipyl-CoA (R06942, EC 4.2.1.17). Catalysed by enoyl-CoA hydratase: K1T34_26735, K1T34_36745.
- 3-Oxoadipyl-CoA <=> Succinyl-CoA. Succinyl-CoA + Acetyl-CoA <=> CoA + 3-Oxoadipyl-CoA (R00829, EC 2.3.1.16). Catalysed by acetyl-CoA acyltransferase: K1T34_30920.
- Acetate <=> Acetyl-CoA. ATP + Acetate + CoA <=> AMP + Diphosphate + Acetyl-CoA (R00235, EC 6.2.1.1). Catalysed by acetyl-CoA synthetase: acsA (K1T34_48735).
- (2S)-2-Phospholactate <=> (2S)-Lactyl-2-diphospho-5'-guanosine. (2S)-2-Phospholactate + GTP <=> (2S)-Lactyl-2-diphospho-5'-guanosine + Diphosphate (R09397, EC 2.7.7.68). Catalysed by 2-phospho-L-lactate/phosphoenolpyruvate guanylyltransferase: cofC (K1T34_27225).
- (2S)-Lactyl-2-diphospho-5'-guanosine + 7,8-Didemethyl-8-hydroxy-5-deazariboflavin <=> Coenzyme F420-0. 7,8-Didemethyl-8-hydroxy-5-deazariboflavin + (2S)-Lactyl-2-diphospho-5'-guanosine <=> Coenzyme F420-0 + GMP (R09398, EC 2.7.8.28). Catalysed by LPPG:FO 2-phospho-L-lactate transferase: cofD (K1T34_23645).
- Maleic acid <=> Fumarate (R01087, EC 5.2.1.1). Catalysed by maleate isomerase: K1T34_01595.
- D-Galactonate <=> 2-Dehydro-3-deoxy-D-galactonate. D-Galactonate <=> 2-Dehydro-3-deoxy-D-galactonate + H2O (R03033, EC 4.2.1.6). Catalysed by galactonate dehydratase: K1T34_49650.
- L-Aspartate 4-semialdehyde <=> L-2,4-Diaminobutanoate. L-Glutamate + L-Aspartate 4-semialdehyde <=> 2-Oxoglutarate + L-2,4-Diaminobutanoate (R06977, EC 2.6.1.76). Catalysed by diaminobutyrate-2-oxoglutarate transaminase: ectB (K1T34_14015).
- L-2,4-Diaminobutanoate <=> N(gamma)-Acetyldiaminobutyrate. L-2,4-Diaminobutanoate + Acetyl-CoA <=> N(gamma)-Acetyldiaminobutyrate + CoA (R06978, EC 2.3.1.178). Catalysed by L-2,4-diaminobutyric acid acetyltransferase: ectA (K1T34_14020).
- 3-Oxopropanoate <=> Acetyl-CoA. 3-Oxopropanoate + CoA + NAD+ <=> Acetyl-CoA + CO2 + NADH + H+ (R00705, EC 1.2.1.18, 1.2.1.27). Catalysed by malonate-semialdehyde dehydrogenase (acetylating) / methylmalonate-semialdehyde dehydrogenase: K1T34_03190, K1T34_37815.
- 3-Oxopropanoate <=> Acetyl-CoA. 3-Oxopropanoate + CoA + NADP+ <=> Acetyl-CoA + CO2 + NADPH + H+ (R00706, EC 1.2.1.18). Catalysed by malonate-semialdehyde dehydrogenase (acetylating) / methylmalonate-semialdehyde dehydrogenase: K1T34_03190, K1T34_37815.
- D-Fructose 6-phosphate <=> D-Fructose 1,6-bisphosphate. ATP + D-Fructose 6-phosphate <=> ADP + D-Fructose 1,6-bisphosphate (R00756, EC 2.7.1.11). Catalysed by 6-phosphofructokinase 1: K1T34_19735; ATP-dependent phosphofructokinase / diphosphate-dependent phosphofructokinase: K1T34_30315.
- 6-Phospho-D-gluconate <=> 2-Dehydro-3-deoxy-6-phospho-D-gluconate. 6-Phospho-D-gluconate <=> 2-Dehydro-3-deoxy-6-phospho-D-gluconate + H2O (R02036, EC 4.2.1.12). Catalysed by phosphogluconate dehydratase: edd (K1T34_29820).
- Phthalate <=> Phthalate 3,4-cis-dihydrodiol. Phthalate + Oxygen + NADH + H+ <=> Phthalate 3,4-cis-dihydrodiol + NAD+ (R09227, EC 1.14.12.-). Catalysed by phthalate 3,4-dioxygenase ferredoxin reductase component: K1T34_05860.
- Nitrite <=> Ammonia. Ammonia + 3 NAD+ + 2 H2O <=> Nitrite + 3 NADH + 3 H+ (R00787, EC 1.7.1.15). Catalysed by nitrite reductase (NADH) large subunit: nirB (K1T34_24105); nitrite reductase (NADH) small subunit: nirD (K1T34_24110).
- (Z)-But-2-ene-1,2,3-tricarboxylate <=> (2S,3R)-3-Hydroxybutane-1,2,3-tricarboxylate. (2S,3R)-3-Hydroxybutane-1,2,3-tricarboxylate <=> (Z)-But-2-ene-1,2,3-tricarboxylate + H2O (R04425, EC 4.2.1.99). Catalysed by aconitate hydratase A / 2-methylisocitrate dehydratase: K1T34_36555, acnA.
- Acetaldehyde <=> Acetate. Acetaldehyde + NAD+ + H2O <=> Acetate + NADH + H+ (R00710, EC 1.2.1.3). Catalysed by aldehyde dehydrogenase (NAD+): K1T34_16330, K1T34_22910, K1T34_25605, K1T34_38145.
- Fumarate + Acetoacetate <=> 4-Fumarylacetoacetate. Acetoacetate + Fumarate <=> 4-Fumarylacetoacetate + H2O (R01364, EC 3.7.1.2). Catalysed by fumarylacetoacetase: fahA (K1T34_52505).
- (S)-Malate <=> Glyoxylate. (S)-Malate + CoA <=> Acetyl-CoA + H2O + Glyoxylate (R00472, EC 2.3.3.9). Catalysed by malate synthase: aceB (K1T34_26895), aceB (K1T34_28045).
- Pyruvate <=> Phosphoenolpyruvate. ATP + Pyruvate <=> ADP + Phosphoenolpyruvate (R00200, EC 2.7.1.40). Catalysed by pyruvate kinase: pyk (K1T34_30345).
- Phosphoenolpyruvate <=> Enolpyruvoyl-2-diphospho-5'-guanosine. Phosphoenolpyruvate + GTP <=> Enolpyruvoyl-2-diphospho-5'-guanosine + Diphosphate (R12646, EC 2.7.7.105). Catalysed by 2-phospho-L-lactate/phosphoenolpyruvate guanylyltransferase: cofC.
- Enolpyruvoyl-2-diphospho-5'-guanosine + 7,8-Didemethyl-8-hydroxy-5-deazariboflavin <=> Dehydro coenzyme F420-0. Enolpyruvoyl-2-diphospho-5'-guanosine + 7,8-Didemethyl-8-hydroxy-5-deazariboflavin <=> GMP + Dehydro coenzyme F420-0 (R12648, EC 2.7.8.28). Catalysed by LPPG:FO 2-phospho-L-lactate transferase: cofD.
- Pyruvate <=> Acetyl-CoA. Pyruvate + CoA + NAD+ <=> Acetyl-CoA + CO2 + NADH + H+ (R00209, EC 1.2.1.104). Catalysed by pyruvate dehydrogenase E1 component subunit alpha: pdhA (K1T34_48740); pyruvate dehydrogenase E1 component: K1T34_50440; dihydrolipoyl dehydrogenase: lpdA (K1T34_04730), lpdA (K1T34_28955); pyruvate dehydrogenase E2 component (dihydrolipoyllysine-residue acetyltransferase): sucB (K1T34_28950), K1T34_37255.
- 4-Methylcatechol <=> 3-Methyl-cis,cis-hexadienedioate. 4-Methylcatechol + Oxygen <=> 3-Methyl-cis,cis-hexadienedioate (R05299, EC 1.13.11.1). Catalysed by catechol 1,2-dioxygenase: catA.
- L-Glutamate <=> L-Glutamine. 2 L-Glutamate + NADP+ <=> L-Glutamine + 2-Oxoglutarate + NADPH + H+ (R00114, EC 1.4.1.13). Catalysed by glutamate synthase (NADPH) large chain: gltB.
- 2-Oxoglutarate <=> Succinyl-CoA. 2-Oxoglutarate + CoA + NAD+ <=> Succinyl-CoA + CO2 + NADH + H+ (R08549, EC 1.2.1.105). Catalysed by dihydrolipoyl dehydrogenase: lpdA.
- 4-Aminobutanoate <=> Succinate semialdehyde. 4-Aminobutanoate + 2-Oxoglutarate <=> Succinate semialdehyde + L-Glutamate (R01648, EC 2.6.1.19). Catalysed by 4-aminobutyrate aminotransferase: K1T34_09690; 4-aminobutyrate aminotransferase / (S)-3-amino-2-methylpropionate transaminase / 5-aminovalerate transaminase: gabT.
- 5-Aminolevulinate <=> Porphobilinogen. 2 5-Aminolevulinate <=> Porphobilinogen + 2 H2O (R00036, EC 4.2.1.24). Catalysed by porphobilinogen synthase: hemB (K1T34_21115).
- Porphobilinogen <=> Hydroxymethylbilane. 4 Porphobilinogen + H2O <=> Hydroxymethylbilane + 4 Ammonia (R00084, EC 2.5.1.61). Catalysed by hydroxymethylbilane synthase: hemC (K1T34_21105).
- Uroporphyrinogen III <=> Precorrin 2. 2 S-Adenosyl-L-methionine + Uroporphyrinogen III <=> 2 S-Adenosyl-L-homocysteine + Precorrin 2 (R03194, EC 2.1.1.107). Catalysed by uroporphyrin-III C-methyltransferase / precorrin-2 dehydrogenase / sirohydrochlorin ferrochelatase: cobA (K1T34_45720).
- Precorrin 2 <=> Sirohydrochlorin. Precorrin 2 + NAD+ <=> Sirohydrochlorin + NADH + H+ (R03947, EC 1.3.1.76). Catalysed by uroporphyrin-III C-methyltransferase / precorrin-2 dehydrogenase / sirohydrochlorin ferrochelatase: cobA.
- Isocitrate <=> Glyoxylate. Isocitrate <=> Succinate + Glyoxylate (R00479, EC 4.1.3.1). Catalysed by isocitrate/methylisocitrate lyase: aceA (K1T34_26890).
- 3-Phospho-D-glycerate <=> 3-Phosphonooxypyruvate. 3-Phospho-D-glycerate + NAD+ <=> 3-Phosphonooxypyruvate + NADH + H+ (R01513, EC 1.1.1.95). Catalysed by D-3-phosphoglycerate dehydrogenase / 2-oxoglutarate reductase: serA (K1T34_27130).
- D-Fructose 6-phosphate <=> D-Fructose 1,6-bisphosphate. Diphosphate + D-Fructose 6-phosphate <=> Orthophosphate + D-Fructose 1,6-bisphosphate (R00764, EC 2.7.1.90). Catalysed by ATP-dependent phosphofructokinase / diphosphate-dependent phosphofructokinase: K1T34_30315.
- L-Serine <=> 5,10-Methylenetetrahydromethanopterin. L-Serine + 5,6,7,8-Tetrahydromethanopterin <=> 5,10-Methylenetetrahydromethanopterin + Glycine + H2O (R09099, EC 2.1.2.1). Catalysed by glycine hydroxymethyltransferase: K1T34_43885.
- 2-Phospho-D-glycerate <=> 3-Phospho-D-glycerate (R01518, EC 5.4.2.11). Catalysed by 2,3-bisphosphoglycerate-dependent phosphoglycerate mutase: K1T34_20975.
- Homogentisate <=> 4-Maleylacetoacetate. Homogentisate + Oxygen <=> 4-Maleylacetoacetate (R02519, EC 1.13.11.5). Catalysed by homogentisate 1,2-dioxygenase: K1T34_18860.
- 2,5-Dihydroxybenzoate <=> Maleylpyruvate. 2,5-Dihydroxybenzoate + Oxygen <=> Maleylpyruvate (R02656, EC 1.13.11.4). Catalysed by gentisate 1,2-dioxygenase: K1T34_05595.
- Maleylpyruvate <=> 3-Fumarylpyruvate (R03868, EC 5.2.1.4). Catalysed by maleylpyruvate isomerase: K1T34_00940.
- 3,4-Dihydroxybenzoate <=> 3-Carboxy-cis,cis-muconate. 3,4-Dihydroxybenzoate + Oxygen <=> 3-Carboxy-cis,cis-muconate (R01631, EC 1.13.11.3). Catalysed by protocatechuate 3,4-dioxygenase, alpha subunit: pcaG (K1T34_27750); protocatechuate 3,4-dioxygenase, beta subunit: pcaH (K1T34_27745).
- Benzoyl-CoA <=> 2,3-Epoxy-2,3-dihydrobenzoyl-CoA. Benzoyl-CoA + NADPH + H+ + Oxygen <=> 2,3-Epoxy-2,3-dihydrobenzoyl-CoA + NADP+ + H2O (R09555, EC 1.14.13.208). Catalysed by benzoyl-CoA 2,3-epoxidase subunit B: boxB (K1T34_14090), boxB (K1T34_34870).
- Formaldehyde <=> Formate. Formaldehyde + NAD+ + H2O <=> Formate + NADH + H+ (R00604, EC 1.2.1.46). Catalysed by glutathione-independent formaldehyde dehydrogenase: fdhA (K1T34_48010), fdhA (K1T34_50240).
- Ectoine <=> 5-Hydroxyectoine. Ectoine + 2-Oxoglutarate + Oxygen <=> 5-Hydroxyectoine + Succinate + CO2 (R08050, EC 1.14.11.55). Catalysed by ectoine hydroxylase: thpD (K1T34_14005), thpD (K1T34_49435).
- 3-Oxopimeloyl-CoA <=> Glutaryl-CoA. 3-Oxopimeloyl-CoA + CoA <=> Glutaryl-CoA + Acetyl-CoA (R05586, EC 2.3.1.16). Catalysed by acetyl-CoA acyltransferase: K1T34_30920.
- Urate <=> 5-Hydroxyisourate. Urate + Oxygen + H2O <=> 5-Hydroxyisourate + Hydrogen peroxide (R02106, EC 1.7.3.3). Catalysed by urate oxidase: pucL (K1T34_07965), pucL (K1T34_28100).
- 5-Hydroxyisourate <=> 5-Hydroxy-2-oxo-4-ureido-2,5-dihydro-1H-imidazole-5-carboxylate. 5-Hydroxyisourate + H2O <=> 5-Hydroxy-2-oxo-4-ureido-2,5-dihydro-1H-imidazole-5-carboxylate (R06601, EC 3.5.2.17). Catalysed by 5-hydroxyisourate hydrolase: uraH (K1T34_28105).
- Allantoate <=> (S)-Ureidoglycolate + Urea. Allantoate + H2O <=> (S)-Ureidoglycolate + Urea (R02422, EC 3.5.3.4). Catalysed by allantoicase: alc (K1T34_28125).
- Ammonia <=> L-Glutamine. ATP + L-Glutamate + Ammonia <=> ADP + Orthophosphate + L-Glutamine (R00253, EC 6.3.1.2). Catalysed by glutamine synthetase: glnA (K1T34_24670), K1T34_31140, glnA (K1T34_33735).
- 1,3,7-Trimethyluric acid <=> 3,6,8-Trimethylallantoin. 1,3,7-Trimethyluric acid + Oxygen + 2 H2O <=> 3,6,8-Trimethylallantoin + CO2 + Hydrogen peroxide (R07981, EC 1.7.3.3). Catalysed by urate oxidase: pucL.
- Acrylic acid <=> Acrylamide. Acrylic acid + Ammonia <=> Acrylamide + H2O (R05551, EC 3.5.1.4). Catalysed by amidase: K1T34_20770, K1T34_49980.
- Acrylamide <=> Acrylonitrile. Acrylamide <=> Acrylonitrile + H2O (R05379, EC 4.2.1.84). Catalysed by nitrile hydratase subunit alpha: nthA (K1T34_06770), nthA (K1T34_09295); nitrile hydratase subunit beta: nthB (K1T34_06775), nthB (K1T34_09300).
- 3-Oxoadipate <=> 2-Maleylacetate. 3-Oxoadipate + NAD+ <=> 2-Maleylacetate + NADH + H+ (R02988, EC 1.3.1.32). Catalysed by maleylacetate reductase: K1T34_36075.
- 3-Oxoadipate <=> 2-Maleylacetate. 3-Oxoadipate + NADP+ <=> 2-Maleylacetate + NADPH + H+ (R02989, EC 1.3.1.32). Catalysed by maleylacetate reductase: K1T34_36075.
- Thiosulfate <=> Sulfite. Thiosulfate + Cyanide ion <=> Sulfite + Thiocyanate (R01931, EC 2.8.1.1). Catalysed by thiosulfate/3-mercaptopyruvate sulfurtransferase: K1T34_16030.
- O-Phospho-L-serine <=> L-Serine. O-Phospho-L-serine + H2O <=> L-Serine + Orthophosphate (R00582, EC 3.1.3.3). Catalysed by phosphoserine phosphatase: serB (K1T34_08715).
- D-Glucono-1,5-lactone <=> D-Gluconic acid. D-Glucono-1,5-lactone + H2O <=> D-Gluconic acid (R01519, EC 3.1.1.17). Catalysed by gluconolactonase: K1T34_52205.
- beta-D-Glucose <=> beta-D-Glucose 6-phosphate. ATP + beta-D-Glucose <=> ADP + beta-D-Glucose 6-phosphate (R01600, EC 2.7.1.2). Catalysed by glucokinase: K1T34_07830.
- beta-D-Glucose <=> beta-D-Glucose 6-phosphate. Polyphosphate + beta-D-Glucose <=> Polyphosphate + beta-D-Glucose 6-phosphate (R02187, EC 2.7.1.63). Catalysed by polyphosphate glucokinase: K1T34_31205.
- alpha-D-Glucose <=> alpha-D-Glucose 6-phosphate. ATP + alpha-D-Glucose <=> ADP + alpha-D-Glucose 6-phosphate (R01786, EC 2.7.1.2). Catalysed by glucokinase: K1T34_07830.
- alpha-D-Glucose <=> alpha-D-Glucose 6-phosphate. Polyphosphate + alpha-D-Glucose <=> Polyphosphate + alpha-D-Glucose 6-phosphate (R02189, EC 2.7.1.63). Catalysed by polyphosphate glucokinase: K1T34_31205.
- Butanal <=> Butanoyl-CoA. Butanal + CoA + NAD+ <=> Butanoyl-CoA + NADH + H+ (R01172, EC 1.2.1.10). Catalysed by acetaldehyde dehydrogenase: K1T34_45820.
- Butanoyl-CoA <=> Crotonoyl-CoA. Butanoyl-CoA + NADP+ <=> Crotonoyl-CoA + NADPH + H+ (R09738, EC 1.3.1.86). Catalysed by crotonyl-CoA reductase: ccrA (K1T34_33875).
- myo-Inositol <=> 2,4,6/3,5-Pentahydroxycyclohexanone. myo-Inositol + NAD+ <=> 2,4,6/3,5-Pentahydroxycyclohexanone + NADH + H+ (R01183, EC 1.1.1.18). Catalysed by myo-inositol 2-dehydrogenase / D-chiro-inositol 1-dehydrogenase: K1T34_27885.
- 2-Deoxy-5-keto-D-gluconic acid <=> 2-Deoxy-5-keto-D-gluconic acid 6-phosphate. 2-Deoxy-5-keto-D-gluconic acid + ATP <=> 2-Deoxy-5-keto-D-gluconic acid 6-phosphate + ADP (R05661, EC 2.7.1.92). Catalysed by 5-dehydro-2-deoxygluconokinase: iolC (K1T34_27855).
- L-Homoserine <=> O-Phospho-L-homoserine. ATP + L-Homoserine <=> ADP + O-Phospho-L-homoserine (R01771, EC 2.7.1.39). Catalysed by homoserine kinase: thrB (K1T34_09015).
- 3-[(3aS,4S,7aS)-7a-Methyl-1,5-dioxo-octahydro-1H-inden-4-yl]propanoate <=> 3-[(3aS,4S,7aS)-7a-Methyl-1,5-dioxo-octahydro-1H-inden-4-yl]propanoyl-CoA. ATP + 3-[(3aS,4S,7aS)-7a-Methyl-1,5-dioxo-octahydro-1H-inden-4-yl]propanoate + CoA <=> AMP + Diphosphate + 3-[(3aS,4S,7aS)-7a-Methyl-1,5-dioxo-octahydro-1H-inden-4-yl]propanoyl-CoA (R10769, EC 6.2.1.41). Catalysed by HIP---CoA ligase: K1T34_30735.
- L-Rhamnose <=> L-Rhamnulose (R02437, EC 5.3.1.14). Catalysed by L-rhamnose isomerase / sugar isomerase: rhaI (K1T34_42880).
- epsilon-Caprolactone <=> 6-Hydroxyhexanoic acid. epsilon-Caprolactone + H2O <=> 6-Hydroxyhexanoic acid (R03751, EC 3.1.1.17). Catalysed by gluconolactonase: K1T34_52205.
- N-Succinyl-LL-2,6-diaminoheptanedioate <=> LL-2,6-Diaminoheptanedioate. N-Succinyl-LL-2,6-diaminoheptanedioate + H2O <=> Succinate + LL-2,6-Diaminoheptanedioate (R02734, EC 3.5.1.18). Catalysed by succinyl-diaminopimelate desuccinylase: dapE (K1T34_23695).
- LL-2,6-Diaminoheptanedioate <=> meso-2,6-Diaminoheptanedioate (R02735, EC 5.1.1.7). Catalysed by diaminopimelate epimerase: dapF (K1T34_29930).
- 2-Carboxy-2,5-dihydro-5-oxofuran-2-acetate <=> 2-Oxo-2,3-dihydrofuran-5-acetate. 2-Carboxy-2,5-dihydro-5-oxofuran-2-acetate <=> 2-Oxo-2,3-dihydrofuran-5-acetate + CO2 (R03470, EC 4.1.1.44). Catalysed by 3-oxoadipate enol-lactonase / 4-carboxymuconolactone decarboxylase: pcaD.
- D-Allose 6-phosphate <=> D-Allulose 6-phosphate (R09030, EC 5.3.1.6). Catalysed by ribose 5-phosphate isomerase B: K1T34_04275.
- 7-Methyl-3-oxo-6-octenoyl-CoA <=> 5-Methylhex-4-enoyl-CoA + Acetyl-CoA. 7-Methyl-3-oxo-6-octenoyl-CoA + CoA <=> 5-Methylhex-4-enoyl-CoA + Acetyl-CoA (R08091, EC 2.3.1.16). Catalysed by acetyl-CoA acyltransferase: K1T34_30920.
- (2E)-5-Methylhexa-2,4-dienoyl-CoA <=> 3-Hydroxy-5-methylhex-4-enoyl-CoA. (2E)-5-Methylhexa-2,4-dienoyl-CoA + H2O <=> 3-Hydroxy-5-methylhex-4-enoyl-CoA (R08093, EC 4.2.1.17). Catalysed by enoyl-CoA hydratase: K1T34_26735, K1T34_36745.
- 5-Methyl-3-oxo-4-hexenoyl-CoA <=> 3-Methylcrotonyl-CoA. 5-Methyl-3-oxo-4-hexenoyl-CoA + CoA <=> 3-Methylcrotonyl-CoA + Acetyl-CoA (R08095, EC 2.3.1.16). Catalysed by acetyl-CoA acyltransferase: K1T34_30920.
- 2-Chloromaleylacetate <=> 2-Maleylacetate. 2-Chloromaleylacetate + NADH <=> 2-Maleylacetate + NAD+ + Cl- (R05355, EC 1.3.1.32). Catalysed by maleylacetate reductase: K1T34_36075.
- O-Phospho-L-serine <=> 3-Phosphonooxypyruvate. O-Phospho-L-serine + 2-Oxoglutarate <=> 3-Phosphonooxypyruvate + L-Glutamate (R04173, EC 2.6.1.52). Catalysed by phosphoserine aminotransferase: serC (K1T34_13365).
- 2-Bromomaleylacetate <=> 2-Maleylacetate. 2-Bromomaleylacetate + NADH + H+ <=> 2-Maleylacetate + NAD+ + Bromide (R07781, EC 1.3.1.32). Catalysed by maleylacetate reductase: K1T34_36075.
- 2,3,4,5-Tetrahydrodipicolinate <=> N-Succinyl-2-L-amino-6-oxoheptanedioate. Succinyl-CoA + 2,3,4,5-Tetrahydrodipicolinate + H2O <=> CoA + N-Succinyl-2-L-amino-6-oxoheptanedioate (R04365, EC 2.3.1.117). Catalysed by 2,3,4,5-tetrahydropyridine-2,6-dicarboxylate N-succinyltransferase: dapD (K1T34_23685).
- N-Succinyl-LL-2,6-diaminoheptanedioate <=> N-Succinyl-2-L-amino-6-oxoheptanedioate. N-Succinyl-LL-2,6-diaminoheptanedioate + 2-Oxoglutarate <=> N-Succinyl-2-L-amino-6-oxoheptanedioate + L-Glutamate (R04475, EC 2.6.1.17). Catalysed by N-succinyldiaminopimelate aminotransferase: K1T34_20815.
- (1E,3E)-4-Hydroxybuta-1,3-diene-1,2,4-tricarboxylate <=> (1E)-4-Oxobut-1-ene-1,2,4-tricarboxylate. (1E)-4-Oxobut-1-ene-1,2,4-tricarboxylate <=> (1E,3E)-4-Hydroxybuta-1,3-diene-1,2,4-tricarboxylate (R07839, EC 5.3.2.8). Catalysed by 4-oxalomesaconate tautomerase: K1T34_43510.
- Chloroacetaldehyde <=> Chloroacetic acid. Chloroacetaldehyde + NAD+ + H2O <=> Chloroacetic acid + NADH + H+ (R05286, EC 1.2.1.3). Catalysed by aldehyde dehydrogenase (NAD+): K1T34_16330, K1T34_22910, K1T34_25605, K1T34_38145.
- trans-3-Chloroallyl aldehyde <=> trans-3-Chloroacrylic acid. trans-3-Chloroallyl aldehyde + H2O <=> trans-3-Chloroacrylic acid + 2 H+ (R05237, EC 1.2.1.3). Catalysed by aldehyde dehydrogenase (NAD+): K1T34_16330, K1T34_22910, K1T34_25605, K1T34_38145.
- cis-3-Chloroallyl aldehyde <=> cis-3-Chloroacrylic acid. cis-3-Chloroallyl aldehyde + H2O <=> cis-3-Chloroacrylic acid + 2 H+ (R05238, EC 1.2.1.3). Catalysed by aldehyde dehydrogenase (NAD+): K1T34_16330, K1T34_22910, K1T34_25605, K1T34_38145.
- Benzoylacetyl-CoA <=> Benzoyl-CoA. Benzoylacetyl-CoA + CoA <=> Benzoyl-CoA + Acetyl-CoA (R05506, EC 2.3.1.16). Catalysed by acetyl-CoA acyltransferase: K1T34_30920.
- Phenylpropanoate <=> cis-3-(Carboxy-ethyl)-3,5-cyclo-hexadiene-1,2-diol. Phenylpropanoate + Oxygen + NADH + H+ <=> cis-3-(Carboxy-ethyl)-3,5-cyclo-hexadiene-1,2-diol + NAD+ (R06782, EC 1.14.12.19). Catalysed by 3-phenylpropionate/trans-cinnamate dioxygenase ferredoxin reductase component: K1T34_04630, K1T34_20645.
- 4-Chlorocatechol <=> 3-Chloro-cis,cis-muconate. 4-Chlorocatechol + Oxygen <=> 3-Chloro-cis,cis-muconate (R04258, EC 1.13.11.1). Catalysed by catechol 1,2-dioxygenase: catA.
- Lactoyl-CoA <=> (S)-Lactate. Lactoyl-CoA + Acetate <=> (S)-Lactate + Acetyl-CoA (R05508, EC 2.8.3.1). Catalysed by propionate CoA-transferase: K1T34_49685.
- Urea-1-carboxylate <=> CO2. Urea-1-carboxylate + H2O <=> 2 CO2 + 2 Ammonia (R00005, EC 3.5.1.54). Catalysed by allophanate hydrolase: atzF (K1T34_00045).
- 2,5-Dichloro-4-oxohex-2-enedioate <=> 2-Chloro-3-oxoadipate. 2,5-Dichloro-4-oxohex-2-enedioate + 2 NADH + 2 H+ <=> 2-Chloro-3-oxoadipate + Hydrochloric acid + 2 NAD+ (R06848, EC 1.3.1.32). Catalysed by maleylacetate reductase: K1T34_36075.
- Phenylacetonitrile <=> 2-Phenylacetamide. Phenylacetonitrile + H2O <=> 2-Phenylacetamide (R07854, EC 4.2.1.84). Catalysed by nitrile hydratase subunit alpha: nthA; nitrile hydratase subunit beta: nthB.
- 2-Phenylacetamide <=> Phenylacetic acid. 2-Phenylacetamide + H2O <=> Phenylacetic acid + Ammonia (R02540, EC 3.5.1.4). Catalysed by amidase: K1T34_20770, K1T34_49980.
- Bromoxynil <=> 3,5-Dibromo-4-hydroxybenzamide. Bromoxynil + H2O <=> 3,5-Dibromo-4-hydroxybenzamide (R07780, EC 4.2.1.84). Catalysed by nitrile hydratase subunit alpha: nthA; nitrile hydratase subunit beta: nthB.
- Benzonitrile <=> Benzamide. Benzonitrile + H2O <=> Benzamide (R05596, EC 4.2.1.84). Catalysed by nitrile hydratase subunit alpha: nthA; nitrile hydratase subunit beta: nthB.
- Benzamide <=> Benzoate. Benzamide + H2O <=> Benzoate + Ammonia (R05590, EC 3.5.1.4). Catalysed by amidase: K1T34_20770, K1T34_49980.
- 3-Fluorocatechol <=> 2-Fluoro-cis,cis-muconate. 3-Fluorocatechol + Oxygen <=> 2-Fluoro-cis,cis-muconate (R08114, EC 1.13.11.1). Catalysed by catechol 1,2-dioxygenase: catA.
- 4-Fluorocatechol <=> 3-Fluoro-cis,cis-muconate. 4-Fluorocatechol + Oxygen <=> 3-Fluoro-cis,cis-muconate (R08115, EC 1.13.11.1). Catalysed by catechol 1,2-dioxygenase: catA.
- Tetrachlorocatechol <=> Tetrachloro-cis,cis-muconate. Tetrachlorocatechol + Oxygen <=> Tetrachloro-cis,cis-muconate (R09134, EC 1.13.11.1). Catalysed by catechol 1,2-dioxygenase: catA.
- 2,3,5-Trichloromaleylacetate <=> 2,4-Dichloro-3-oxoadipate. 2,3,5-Trichloromaleylacetate + 2 NADH + 2 H+ <=> 2,4-Dichloro-3-oxoadipate + 2 NAD+ + Hydrochloric acid (R09137, EC 1.3.1.32). Catalysed by maleylacetate reductase: K1T34_36075.
- 2,3,5-Trichloromaleylacetate <=> 2,4-Dichloro-3-oxoadipate. 2,3,5-Trichloromaleylacetate + 2 NADPH + 2 H+ <=> 2,4-Dichloro-3-oxoadipate + 2 NADP+ + Hydrochloric acid (R09138, EC 1.3.1.32). Catalysed by maleylacetate reductase: K1T34_36075.
- 2-Chloro-5-methylmaleylacetate <=> 5-Methylmaleylacetate. 2-Chloro-5-methylmaleylacetate + NADH + H+ <=> 5-Methylmaleylacetate + NAD+ + Hydrochloric acid (R09223, EC 1.3.1.32). Catalysed by maleylacetate reductase: K1T34_36075.
- 5-Methylmaleylacetate <=> 2-Methyl-3-oxoadipate. 5-Methylmaleylacetate + NADH + H+ <=> 2-Methyl-3-oxoadipate + NAD+ (R09224, EC 1.3.1.32). Catalysed by maleylacetate reductase: K1T34_36075.
- 1D-chiro-Inositol <=> 1-Keto-D-chiro-inositol. 1D-chiro-Inositol + NAD+ <=> 1-Keto-D-chiro-inositol + NADH + H+ (R09951, EC 1.1.1.369). Catalysed by myo-inositol 2-dehydrogenase / D-chiro-inositol 1-dehydrogenase: K1T34_27885.
- 3,24-Dioxocholest-4-en-26-oyl-CoA <=> 3-Oxochol-4-en-24-oyl-CoA. 3,24-Dioxocholest-4-en-26-oyl-CoA + CoA <=> 3-Oxochol-4-en-24-oyl-CoA + Propanoyl-CoA (R13467, EC 2.3.1.16). Catalysed by acetyl-CoA acyltransferase: K1T34_30920.
- 3,22-Dioxochol-4-en-24-oyl-CoA <=> 3-Oxopregnene-20-carboxyl-CoA. 3,22-Dioxochol-4-en-24-oyl-CoA + CoA <=> 3-Oxopregnene-20-carboxyl-CoA + Acetyl-CoA (R13471, EC 2.3.1.16). Catalysed by acetyl-CoA acyltransferase: K1T34_30920.
- 3-[(3aS,4S,5R,7aS)-5-Hydroxy-7a-methyl-1-oxooctahydro-1H-inden-4-yl]-3-oxopropanoyl-CoA <=> (3aS,4S,5R,7aS)-5-Hydroxy-7a-methyl-1-oxooctahydro-1H-indene-4-carboxyl-CoA + Acetyl-CoA. 3-[(3aS,4S,5R,7aS)-5-Hydroxy-7a-methyl-1-oxooctahydro-1H-inden-4-yl]-3-oxopropanoyl-CoA + CoA <=> (3aS,4S,5R,7aS)-5-Hydroxy-7a-methyl-1-oxooctahydro-1H-indene-4-carboxyl-CoA + Acetyl-CoA (R13479, EC 2.3.1.16). Catalysed by acetyl-CoA acyltransferase: K1T34_30920.
- 9-Carboxy-6-methyl-3,7-dioxononanoyl-CoA <=> 7-Carboxy-4-methyl-5-oxoheptanoyl-CoA. 9-Carboxy-6-methyl-3,7-dioxononanoyl-CoA + CoA <=> 7-Carboxy-4-methyl-5-oxoheptanoyl-CoA + Acetyl-CoA (R13483, EC 2.3.1.16). Catalysed by acetyl-CoA acyltransferase: K1T34_30920.
- 4-Nitrobenzoate <=> 4-Hydroxylaminobenzoate. 4-Nitrobenzoate + 2 NADPH + 2 H+ <=> 4-Hydroxylaminobenzoate + 2 NADP+ + H2O (R13557, EC 1.7.1.-). Catalysed by 4-nitrobenzoate reductase: K1T34_06580.
- Carboxyguanidine <=> Urea-1-carboxylate. Carboxyguanidine + H2O <=> Urea-1-carboxylate + Ammonia (R13628, EC 3.5.1.140). Catalysed by carboxyguanidine deiminase: K1T34_31375.

Other genes on the map
- K1T34_35230: CoA transferase [K01796; EC 5.1.99.4]
- sfnG (K1T34_24400): dimethylsulfone monooxygenase [K17228; EC 1.14.14.35]
- K1T34_30725: acyl-CoA dehydrogenase family protein [K28230; EC 1.3.99.-]

Modules complete in this genome
- Ectoine biosynthesis, aspartate => ectoine (M00033)
- Formaldehyde assimilation, ribulose monophosphate pathway (M00345)
- Pentose phosphate pathway, oxidative phase, glucose-6P => ribulose-5P (M00006)
- Pentose phosphate pathway, non-oxidative phase, fructose-6P => ribose-5P (M00007)
- Entner-Doudoroff pathway, glucose-6P => glyceraldehyde-3P + pyruvate (M00008)
